One subsystem of Path2Models BMID000000142147, a genome-scale metabolic model of Mycoplasma bovis HB0801: 3 reactions and 1 gene.
The model assigns no subsystems; reactions are grouped by the KEGG pathway of their KEGG reaction, so a group may be only a fragment of its pathway. Arrows are two-way because the pipeline did not curate directions.

1. ATP:FMN adenylyltransferase, EC 2.7.7.2
   H(+) + ATP + flavin mononucleotide ⇌ diphosphate(3-) + FAD  (intracellular)
   Genes: Mbov_0268

2. ATP:riboflavin 5'-phosphotransferase, EC 2.7.1.26
   H(+) + flavin mononucleotide + ADP ⇌ riboflavin + ATP  (intracellular)
   Genes: Mbov_0268

3. CTP:riboflavin 5'-phosphotransferase, EC 2.7.1.161
   H(+) + CDP + flavin mononucleotide ⇌ riboflavin + CTP(3-)  (intracellular)
   Genes: Mbov_0268

Subsystem: Riboflavin metabolism